blankName (saracardoso/Metabolic_Models): Glycerophospholipid metabolism
Organism: Homo sapiens
94 reactions and 109 genes.

- ATP + glycerol → ADP + H+ + sn-glycerol-3-phosphate in the mitochondria. MAR00448 (EC 2.7.1.30), encoded by GK5 or GK2 or GK or GK3. PMID 6316940. Closed in the default model.
- sn-glycerol-3-phosphate + acyl-CoA pool → CoA + 1-acylglycerol-3P pool in the mitochondria. MAR00579 (EC 2.3.1.15), encoded by GPAM or GPAT3 or GPAT4 or GPAT2. PMID 12573444, 17170135, 17389595.
- 1-acylglycerol-3P pool + acyl-CoA pool → CoA + phosphatidate-CL pool in the mitochondria. MAR00580 (EC 2.3.1.51), encoded by ABHD5 or AGPAT4 or MBOAT2 or AGPAT5 or AGPAT3 or AGPAT2 or MBOAT1 or LCLAT1 or AGPAT1. PMID 16620771.
- CTP + H+ + phosphatidate-CL pool → CDP-diacylglycerol-CL pool + PPi in the mitochondria. MAR00581 (EC 2.7.7.41), encoded by CDS2 or CDS1. PMID 1330695, 9115637.
- CDP-diacylglycerol-CL pool + sn-glycerol-3-phosphate → CMP + H+ + PGP-CL pool in the mitochondria. MAR00582 (EC 2.7.8.5), encoded by PGS1. PMID 10799718, 12531542, 566612.
- H2O + PGP-CL pool → PG-CL pool + Pi in the mitochondria. MAR00584 (EC 3.1.3.27), no gene assigned. PMID 10799718, 12531542, 566612.
- CDP-diacylglycerol-CL pool + PG-CL pool → CL pool + CMP + H+ in the mitochondria. MAR00586 (EC 2.7.8.-), encoded by CRLS1. PMID 10799718, 12531542, 1550861, 566612, 7833797.
- DHAP + H+ + NADH → NAD+ + sn-glycerol-3-phosphate in the peroxisome. MAR00481 (EC 1.1.1.8), encoded by GPD1L or GPD1. PMID 17045662, 7772607. Closed in the default model.
- 1-acylglycerol-3P pool + acyl-CoA pool → CoA + phosphatidate-LD-PC pool in the cytosol. MAR00589 (EC 2.3.1.51), encoded by ABHD5 or AGPAT4 or MBOAT2 or AGPAT5 or AGPAT3 or AGPAT2 or MBOAT1 or LCLAT1 or AGPAT1. PMID 16620771. Closed in the default model.
- H2O + phosphatidate-LD-PC pool → 1,2-diacylglycerol-LD-PC pool + Pi in the cytosol. MAR00597 (EC 3.1.3.4), encoded by PLPP1 or LPIN2 or PLPPR2 or PLPPR4 or PLPPR3 or LPIN3 or LPIN1 or PLPP2 or PLPP5 or PLPP3 or PLPP4. PMID 8403799, 9370313. Closed in the default model.
- 1,2-diacylglycerol-LD-PC pool + CDP-choline → CMP + H+ + PC-LD pool in the cytosol. MAR00625 (EC 2.7.8.2), encoded by CHPT1 or CEPT1. PMID 3029085, 6295501.
- PC-LD pool + serine → choline + PS-LD pool in the cytosol. MAR00623 (EC 2.7.8.29), encoded by PTDSS1. PMID 10718344, 10600531.
- ATP + choline → ADP + H+ + phosphocholine in the cytosol. MAR00636 (EC 2.7.1.32), encoded by CHKB or CHKA. PMID 11964179, 1618328, 199433, 9370318.
- CTP + H+ + phosphocholine → CDP-choline + PPi in the cytosol. MAR00638 (EC 2.7.7.15), encoded by PCYT1B or PCYT1A. PMID 10480912, 2557076, 8385107, 9593753.
- 1,2-diacylglycerol-bile-PC pool + CDP-choline → bile-PC pool + CMP + H+ in the cytosol. MAR00468 (EC 2.7.8.2), encoded by CHPT1 or CEPT1. PMID 3029085, 6295501.
- H2O + phosphocholine → choline + Pi in the cytosol. MAR08424 (EC 3.1.3.75), encoded by PHOSPHO1. Closed in the default model.
- acetyl-CoA + choline → acetylcholine + CoA in the cytosol. MAR00640 (EC 2.3.1.6), encoded by CHAT. Closed in the default model.
- acetylcholine + H2O → acetate + choline + H+ in the cytosol. MAR00641 (EC 3.1.1.7, 3.1.1.8), encoded by ACHE or BCHE. Closed in the default model.
- H+ + PS-LD pool → CO2 + PE-LD pool in the cytosol. MAR00627 (EC 4.1.1.65), encoded by PISD.
- PE-LD pool + serine → ethanolamine + PS-LD pool in the cytosol. MAR00622 (EC 2.7.8.29), encoded by PTDSS2. PMID 15052332. Closed in the default model.
- ethanolamine → acetaldehyde + H+ + NH3 in the cytosol. MAR00647 (EC 4.3.1.7), no gene assigned. Closed in the default model.
- ATP + ethanolamine → ADP + ethanolamine-phosphate + H+ in the cytosol. MAR00648 (EC 2.7.1.82), encoded by CHKB or CHKA or ETNK1 or ETNK2. PMID 216713, 9370318. Closed in the default model.
- ethanolamine-phosphate + H2O → ethanolamine + Pi in the cytosol. MAR00649 (EC 3.1.3.75), encoded by PHOSPHO1. PMID 14983068. Closed in the default model.
- CTP + ethanolamine-phosphate + H+ → CDP-ethanolamine + PPi in the cytosol. MAR00651 (EC 2.7.7.14), encoded by PCYT2. PMID 8385107.
- 1,2-diacylglycerol-LD-PE pool + CDP-ethanolamine → CMP + H+ + PE-LD pool in the cytosol. MAR00614 (EC 2.7.8.1), encoded by CEPT1 or SELENOI. PMID 17132865.
- H2O + PE-LD pool → ethanolamine + H+ + phosphatidate-LD-PE pool in the cytosol. MAR00642 (EC 3.1.4.4), encoded by PLD1 or PLD3 or PLD2 or PLD4. PMID 1869526. Closed in the default model.
- H2O + phosphatidate-LD-PE pool → 1,2-diacylglycerol-LD-PE pool + Pi in the cytosol. MAR00598 (EC 3.1.3.4), encoded by PLPP1 or LPIN2 or PLPPR2 or PLPPR4 or PLPPR3 or LPIN3 or LPIN1 or PLPP2 or PLPP5 or PLPP3 or PLPP4. PMID 8403799, 9370313.
- H2O + PE-LD pool → 1-acyl-PE pool + H+ + fatty acid pool in the cytosol. MAR00643 (EC 3.1.1.4), encoded by PLA2G10 or PLA2G3 or PLA2G4C or PLA2G4A or PLA2G2D or PLA2G12A or PLA2G5 or PLA2G12B or PLA2G2F or PLA2G4D or PLB1 or PLA2G4F or JMJD7-PLA2G4B or PLA2G1B or PLAAT3 or PLA2G6 or PLA2G2C or PLA2G4E or PLA2G2A or PLA2G2E or PLA2G4B.
- 1-acyl-PE pool + acyl-CoA pool → CoA + PE-LD pool in the cytosol. MAR00644 (EC 2.3.1.23), encoded by LPCAT2 or LPCAT3 or LPCAT1 or LPCAT4.
- PE-LD pool + SAM → H+ + PE-NME-LD pool + SAH in the cytosol. MAR00653 (EC 2.1.1.17), encoded by PEMT.
- PE-NME-LD pool + SAM → H+ + PPE-NME2-LD pool + SAH in the cytosol. MAR00654 (EC 2.1.1.17), encoded by PEMT. PMID 12431977.
- PPE-NME2-LD pool + SAM → H+ + PC-LD pool + SAH in the cytosol. MAR00657 (EC 2.1.1.17), encoded by PEMT. PMID 12431977.
- H2O + PC-LD pool → choline + H+ + phosphatidate-LD-PC pool in the cytosol. MAR00629 (EC 3.1.4.4), encoded by PLD1 or PLD3 or PLD2 or PLD4 or PLD6. PMID 10425394, 10818442, 1869526. Closed in the default model.
- H2O + PC-LD pool → 2-lysolecithin pool + H+ + fatty acid pool in the cytosol. MAR00630 (EC 3.1.1.4), encoded by PLA2G10 or PLA2G3 or PLA2G4C or PLA2G4A or PLA2G2D or PLA2G12A or PLA2G5 or PLA2G12B or PLA2G2F or PLA2G4D or PLB1 or PLA2G4F or JMJD7-PLA2G4B or PLA2G1B or PLAAT3 or PLA2G6 or PLA2G2C or PLA2G4E or PLA2G2A or PLA2G2E or PLA2G4B. PMID 11275266, 14744027, 7356635. Closed in the default model.
- 2-lysolecithin pool + acyl-CoA pool → CoA + PC-LD pool in the cytosol. MAR00632 (EC 2.3.1.23), encoded by LPCAT2 or LPCAT3 or LPCAT1 or LPCAT4.
- cholesterol + PC-LD pool → 2-lysolecithin pool + cholesterol-ester pool in the cytosol. MAR00634 (EC 2.3.1.43), encoded by LCAT. PMID 4335615, 4340992, 9829992. Closed in the default model.
- 2-lysolecithin pool + H2O → H+ + sn-glycerol-3-PC + fatty acid pool in the cytosol. MAR00633 (EC 3.1.1.5), encoded by LYPLA2 or PNPLA6 or PLA2G15 or LGALS13 or CLC or PLA2G4A or LYPLA1 or PNPLA7 or PNPLA8 or PLB1 or ASPG or CLCF1. Closed in the default model.
- H2O + sn-glycerol-3-PC → choline + H+ + sn-glycerol-3-phosphate in the cytosol. MAR00635 (EC 3.1.4.2), encoded by GPCPD1.
- sn-glycerol-3-phosphate [cytosol] + ubiquinone [mitochondria] → DHAP [cytosol] + ubiquinol [mitochondria]. MAR00483 (EC 1.1.5.3), encoded by GPD2. PMID 11955283, 2115809, 2923620, 3338458, 340460, 8401296, 8549872, 8579375, 9171333, 9244403, 9559543.
- DHAP + H+ + NADPH → NADP+ + sn-glycerol-3-phosphate in the cytosol. MAR00478 (EC 1.1.1.94), encoded by GPD1. PMID 16460752. Closed in the default model.
- FAD + sn-glycerol-3-phosphate → DHAP + FADH2 in the cytosol. MAR00482 (EC 1.1.5.3), encoded by GPD2.
- DHAP + H+ + NADH → NAD+ + sn-glycerol-3-phosphate in the cytosol. MAR00479 (EC 1.1.1.8), encoded by GPD1L or GPD1. PMID 17045662, 7772607. Closed in the default model.
- sn-glycerol-3-phosphate + CDP-diacylglycerol-CL pool → CMP + H+ + PGP-CL pool in the cytosol. Phosphatidyl-CMP: Glycerophosphate Phosphatidyltransferase (EC 2.7.8.11), encoded by PGS1. PMID 10799718.
- H2O + PGP-CL pool → Pi + PG-CL pool in the cytosol. Phosphatidylglycerol Phosphate Phosphatase (Homo Sapiens) (EC 3.1.3.27), encoded by PTPMT1. PMID 10799718.
- PG-CL pool + CDP-diacylglycerol-CL pool → CL pool + CMP + H+ in the cytosol. Cardiolipin Synthase (Homo Sapiens) (EC 2.3.1.21), encoded by CRLS1. PMID 10799718.
- H2O + sn-glycerol-3-PC → glycerol + H+ + phosphocholine in the cytosol. MAR09805 (EC 3.1.4.38), encoded by ENPP6. Closed in the default model.
- ATP + glycerol → ADP + H+ + sn-glycerol-3-phosphate in the cytosol. MAR00450 (EC 2.7.1.30), encoded by GK5 or GK2 or GK or GK3. PMID 15845384, 6316940. Closed in the default model.
- H2O + sn-glycerol-3-PC → choline + H+ + Glycerol 2-Phosphate in the cytosol. Glycerophosphocholine Phosphodiesterase (EC 3.1.4.2), encoded by GPCPD1. PMID 182119, 3829393.
- alkyl-glycerone-3-phosphate + 2 H+ + NADPH + fatty acid pool → 2-acyl-1-alkyl-sn-glycero-3-phosphate + H2O + NADP+ in the cytosol. MAR07597, no gene assigned.
- 1-acyl-PE pool + H2O → H+ + sn-glycerol-3-PE + fatty acid pool in the cytosol. MAR00645 (EC 3.1.1.5), encoded by LYPLA2 or PNPLA6 or PLA2G15 or LGALS13 or CLC or PLA2G4A or LYPLA1 or PNPLA7 or PNPLA8 or PLB1 or ASPG or CLCF1.
- H2O + sn-glycerol-3-PE → ethanolamine + H+ + sn-glycerol-3-phosphate in the cytosol. MAR00646 (EC 3.1.4.2), encoded by GPCPD1.
- 1,2-diacylglycerol-LD-PS pool + CDP-ethanolamine → CMP + H+ + PE-PS-LD pool in the cytosol. MAR00615 (EC 2.7.8.1), encoded by CEPT1 or SELENOI. PMID 17132865.
- CO2 + PE-PS-LD pool → H+ + PS-LD pool in the cytosol. MAR00616 (EC 4.1.1.65), encoded by PISD. PMID 15052332, 6859873, 9211308.
- H2O + PS-LD pool → H+ + phosphatidate-LD-PS pool + serine in the cytosol. MAR00660 (EC 3.1.4.4), encoded by PLD1 or PLD3 or PLD2 or PLD4. PMID 11182251. Closed in the default model.
- H2O + phosphatidate-LD-PS pool → 1,2-diacylglycerol-LD-PS pool + Pi in the cytosol. MAR00599 (EC 3.1.3.4), encoded by PLPP1 or LPIN2 or PLPPR2 or PLPPR4 or PLPPR3 or LPIN3 or LPIN1 or PLPP2 or PLPP5 or PLPP3 or PLPP4. PMID 8403799, 9370313.
- ethanolamine-phosphate + SAM → H+ + N-methylethanolamine-phosphate + SAH in the cytosol. MAR04627 (EC 2.1.1.103), encoded by CYP27A1. PMID 2403362.
- N-methylethanolamine-phosphate + SAM → 2 H+ + phosphodimethylethanolamine + SAH in the cytosol. MAR04838 (EC 2.1.1.103), encoded by CYP27A1. PMID 2403362.
- phosphodimethylethanolamine + SAM → phosphocholine + SAH in the cytosol. MAR04839 (EC 2.1.1.103), encoded by CYP27A1. PMID 2403362.
- 1-acylglycerol-3P pool + acyl-CoA pool → CoA + phosphatidate-LD-PE pool in the cytosol. MAR00590 (EC 2.3.1.51), encoded by ABHD5 or AGPAT4 or MBOAT2 or AGPAT5 or AGPAT3 or AGPAT2 or MBOAT1 or LCLAT1 or AGPAT1. PMID 16620771. Closed in the default model.
- 1-acylglycerol-3P pool + acyl-CoA pool → CoA + phosphatidate-LD-PS pool in the cytosol. MAR00591 (EC 2.3.1.51), encoded by ABHD5 or AGPAT4 or MBOAT2 or AGPAT5 or AGPAT3 or AGPAT2 or MBOAT1 or LCLAT1 or AGPAT1. PMID 16620771.
- 1-acylglycerol-3P pool + acyl-CoA pool → CoA + phosphatidate-LD-PI pool in the cytosol. MAR00592 (EC 2.3.1.51), encoded by ABHD5 or AGPAT4 or MBOAT2 or AGPAT5 or AGPAT3 or AGPAT2 or MBOAT1 or LCLAT1 or AGPAT1. PMID 16620771.
- H2O + phosphatidate-LD-PI pool → 1,2-diacylglycerol-LD-PI pool + Pi in the cytosol. MAR00600 (EC 3.1.3.4), encoded by PLPP1 or LPIN2 or PLPPR2 or PLPPR4 or PLPPR3 or LPIN3 or LPIN1 or PLPP2 or PLPP5 or PLPP3 or PLPP4. PMID 8403799, 9370313. Closed in the default model.
- CDP-diacylglycerol-LD-PI pool + PPi ⇌ CTP + H+ + phosphatidate-LD-PI pool in the cytosol. MAR00607 (EC 2.7.7.41), encoded by CDS2 or CDS1. PMID 1330695, 9370329.
- CTP + H+ + phosphatidate-LD-PI pool → CDP-diacylglycerol-LD-PI pool + PPi in the cytosol. Phosphatidate Cytidylyltransferase (EC 2.7.7.41), encoded by CDS2 or CDS1. Closed in the default model.
- CDP-diacylglycerol-LD-PI pool + inositol → CMP + H+ + PI pool in the cytosol. MAR00610 (EC 2.7.8.11), encoded by CDIPT. PMID 9370331.
- 1-acylglycerol-3P pool + acyl-CoA pool → CoA + phosphatidate-LD-SM pool in the cytosol. MAR00593 (EC 2.3.1.51), encoded by ABHD5 or AGPAT4 or MBOAT2 or AGPAT5 or AGPAT3 or AGPAT2 or MBOAT1 or LCLAT1 or AGPAT1. PMID 16620771.
- H2O + phosphatidate-LD-SM pool → 1,2-diacylglycerol-LD-SM pool + Pi in the cytosol. MAR00601 (EC 3.1.3.4), encoded by PLPP1 or LPIN2 or PLPPR2 or PLPPR4 or PLPPR3 or LPIN3 or LPIN1 or PLPP2 or PLPP5 or PLPP3 or PLPP4. PMID 8403799, 9370313.
- 1-acylglycerol-3P-bile-PC pool + acyl-CoA-bile-PC pool → CoA + phosphatidate-bile-PC pool in the cytosol. MAR00594 (EC 2.3.1.51), encoded by ABHD5 or AGPAT4 or MBOAT2 or AGPAT5 or AGPAT3 or AGPAT2 or MBOAT1 or LCLAT1 or AGPAT1. PMID 16620771.
- H2O + phosphatidate-bile-PC pool → 1,2-diacylglycerol-bile-PC pool + Pi in the cytosol. MAR00602 (EC 3.1.3.4), encoded by PLPP1 or LPIN2 or PLPPR2 or PLPPR4 or PLPPR3 or LPIN3 or LPIN1 or PLPP2 or PLPP5 or PLPP3 or PLPP4. PMID 15258914, 17463059.
- CDP-diacylglycerol-LD-PI pool + inositol → CMP + H+ + PI pool in the endoplasmic reticulum. MAR00613 (EC 2.7.8.11), encoded by CDIPT. PMID 9370331.
- NADP+ + 1-acylglycerol-3P pool ⇌ acylglycerone-phosphate + H+ + NADPH in the cytosol. MAR07591 (EC 1.1.1.2), encoded by AKR1A1. PMID 7669785.
- acylglycerone-phosphate + Hydroxy Alkyl Chain → alkyl-glycerone-3-phosphate + H+ + fatty acid pool in the peroxisome. MAR07594 (EC 2.5.1.26), encoded by AGPS.
- 2-acetyl-1-alkyl-sn-glycero-3-phosphocholine + H2O → 1-organyl-2-lyso-sn-glycero-3-phosphocholine + acetate + H+ in the extracellular. MAR07612 (EC 3.1.1.47), encoded by PLA2G7. Closed in the default model.
- ATP + glycerone → ADP + DHAP + H+ in the extracellular. MAR07755 (EC 2.7.1.29), encoded by TKFC.
- acetylcholine + CoA → acetyl-CoA + choline in the nucleus. MAR08362 (EC 2.3.1.6), encoded by CHAT. Closed in the default model.
- acetylcholine + H2O → acetate + choline + H+ in the extracellular. MAR08421 (EC 3.1.1.7, 3.1.1.8), encoded by ACHE or BCHE. Closed in the default model.
- 2-acetyl-1-alkyl-sn-glycero-3-phosphocholine + H2O → 1-alkyl-2-lysoglycerol-3-phosphocholine + acetate + H+ in the extracellular. MAR08519 (EC 3.1.1.47), encoded by PLA2G7. Closed in the default model.
- 1-radyl-2-acyl-sn-glycero-3-phosphocholine + H2O → 1-alkyl-2-lysoglycerol-3-phosphocholine + H+ + fatty acid pool in the cytosol. MAR08522, no gene assigned. Closed in the default model.
- 1-alkyl-2-lysoglycerol-3-phosphocholine + acetyl-CoA → 2-acetyl-1-alkyl-sn-glycero-3-phosphocholine + CoA in the cytosol. MAR08521, encoded by LPCAT2 or LPCAT1 or LPCAT4.
- 2-acetyl-1-alkyl-sn-glycero-3-phosphocholine + H2O → 1-organyl-2-lyso-sn-glycero-3-phosphocholine + acetate + H+ in the cytosol. MAR07611 (EC 3.1.1.47), encoded by PAFAH1B1 or PAFAH1B3 or PAFAH2 or ASPG or PAFAH1B2. Closed in the default model.
- 1-organyl-2-lyso-sn-glycero-3-phosphocholine + acetyl-CoA → 2-acetyl-1-alkyl-sn-glycero-3-phosphocholine + CoA in the cytosol. MAR07613 (EC 2.3.1.67), encoded by LPCAT2 or LPCAT1.
- 2-acetyl-1-alkyl-sn-glycero-3-phosphocholine + H2O → 1-alkyl-2-lysoglycerol-3-phosphocholine + acetate + H+ in the cytosol. MAR08518 (EC 3.1.1.47), encoded by PAFAH1B1 or PAFAH1B3 or PAFAH2 or ASPG or PAFAH1B2.
- 1-alkyl-2-lysoglycerol-3-phosphocholine + H2O → choline + H+ + 1-Alkyl-Sn-Glycerol 3-Phosphate in the cytosol. RE3378C (EC 1.14.14.1), no gene assigned. Closed in the default model.
- acetyl-CoA + 1-Alkyl-Sn-Glycerol 3-Phosphate ⇌ CoA + 1-Alkyl-2-Acetyl-Sn-Glycerol 3-Phosphate in the cytosol. RE3039C, no gene assigned.
- H2O + 1-Alkyl-2-Acetyl-Sn-Glycerol 3-Phosphate ⇌ 1-alkyl-2-acetyl-sn-glycerol + Pi in the cytosol. Alkylacetylglycerophosphatase (EC 3.1.3.59), no gene assigned. PMID 8786821.
- H2O + PC-LD pool → choline + H+ + phosphatidate-LD-PC pool in the Golgi apparatus. MAR08523 (EC 3.1.4.4), encoded by PLD1 or PLD3 or PLD2 or PLD4. Closed in the default model.
- CTP + H+ + phosphatidate-LD-PI pool → PPi + CDP-diacylglycerol-LD-PI pool in the mitochondria. Phosphatidate Cytidylyltransferase (EC 2.7.7.41), encoded by CDS2 or CDS1. Closed in the default model.
- 1,2-diacylglycerol-LD-TAG pool + ATP → ADP + H+ + phosphatidate-LD-TAG pool in the nucleus. Diacylglycerol Phosphate Kinase (Homo Sapiens) (EC 2.7.1.107), encoded by DGKZ or DGKI. Closed in the default model.
- PE-LD pool + 3 SAM → 3 H+ + PC-LD pool + 3 SAH in the endoplasmic reticulum. Phosphatidylethanolamine N-Methyltransferase (EC 2.1.1.17), encoded by PEMT. PMID 9989271.
- H2O + PC-LD pool → choline + H+ + phosphatidate-LD-PC pool in the endoplasmic reticulum. MAR08525 (EC 3.1.4.4), encoded by PLD1 or PLD3 or PLD2 or PLD4. Closed in the default model.
- H+ + PS-LD pool → CO2 + PE-LD pool in the mitochondria. Phosphatidylserine Decarboxylase (EC 4.1.1.65), encoded by PISD. PMID 15052331, 9370338.
- PE-LD pool + 3 SAM → 3 H+ + 3 SAH + PC-LD pool in the mitochondria. Phosphatidylethanolamine N-Methyltransferase (EC 2.1.1.17), encoded by PEMT. PMID 9989271.
- H2O + PC-LD pool → choline + H+ + phosphatidate-LD-PC pool in the mitochondria. Choline Phosphatase (EC 3.1.4.4), encoded by PLD1. PMID 11481335, 8530346. Closed in the default model.
- alkyl-glycerone-3-phosphate + H+ + NADPH → NADP+ + 1-Alkyl-Sn-Glycerol 3-Phosphate in the cytosol. Alcohol Dehydrogenase (NADP+) (EC 1.1.1.2), encoded by AKR1A1. PMID 3615425.